m9-EX_T4hcinnm_e:4.04Context_Model (extrevaro/e-merlin): Purine and Pyrimidine Biosynthesis
Organism: Pseudomonas putida KT2440
23 reactions and 20 genes.
The model file names no subsystems; reactions are grouped by the subsystem or pathway that their identifiers have in BiGG, VMH, KEGG or MetaCyc, so a group may be only a fragment of its pathway.

1. Aspartate carbamoyltransferase (ASPCT), EC 2.1.3.2
   L-Aspartate + Carbamoyl phosphate => N-Carbamoyl-L-aspartate + H+ + Phosphate  (cytosol)
   Genes: PP_4998 and PP_4999

2. Dihydroorotase (DHORTS), EC 3.5.2.3
   (S)-Dihydroorotate + H2O <=> N-Carbamoyl-L-aspartate + H+  (cytosol)
   Genes: PP_1086

3. CTP synthase (glutamine) (CTPS2), EC 6.3.4.2
   ATP C10H12N5O13P3 + L-Glutamine + H2O + UTP C9H11N2O15P3 => ADP C10H12N5O10P2 + CTP C9H12N3O14P3 + L-Glutamate + 2 H+ + Phosphate  (cytosol)
   Genes: PP_1610

4. Dihydoorotic acid dehydrogenase (quinone8) (DHORD2)
   (S)-Dihydroorotate + Ubiquinone-8 => Orotate C5H3N2O4 + Ubiquinol-8  (cytosol)
   Genes: PP_2095

5. Orotate phosphoribosyltransferase (ORPT), EC 2.4.2.10
   Orotidine 5'-phosphate + Diphosphate <=> Orotate C5H3N2O4 + 5-Phospho-alpha-D-ribose 1-diphosphate  (cytosol)
   Genes: PP_5291

6. Glutamine phosphoribosyldiphosphate amidotransferase (GLUPRT), EC 2.4.2.14
   L-Glutamine + H2O + 5-Phospho-alpha-D-ribose 1-diphosphate => L-Glutamate + Diphosphate + 5-Phospho-beta-D-ribosylamine  (cytosol)
   Genes: PP_2000

7. Phosphoribosylglycinamide formyltransferase (GARFT), EC 2.1.2.2
   10-Formyltetrahydrofolate + N1-(5-Phospho-D-ribosyl)glycinamide <=> N2-Formyl-N1-(5-phospho-D-ribosyl)glycinamide + H+ + 5,6,7,8-Tetrahydrofolate  (cytosol)
   Genes: PP_1664

8. Phosphoribosylformylglycinamidine synthase (PRFGS), EC 6.3.5.3
   ATP C10H12N5O13P3 + N2-Formyl-N1-(5-phospho-D-ribosyl)glycinamide + L-Glutamine + H2O => ADP C10H12N5O10P2 + 2-(Formamido)-N1-(5-phospho-D-ribosyl)acetamidine + L-Glutamate + H+ + Phosphate  (cytosol)
   Genes: PP_1037

9. Phosphoribosylaminoimidazole synthase (PRAIS), EC 6.3.3.1
   ATP C10H12N5O13P3 + 2-(Formamido)-N1-(5-phospho-D-ribosyl)acetamidine => ADP C10H12N5O10P2 + 5-amino-1-(5-phospho-D-ribosyl)imidazole + 2 H+ + Phosphate  (cytosol)
   Genes: PP_1665

10. Phosphoribosylaminoimidazole carboxylase (AIRC2), EC 6.3.4.18
   5-amino-1-(5-phospho-D-ribosyl)imidazole + ATP C10H12N5O13P3 + Bicarbonate => 5-phosphoribosyl-5-carboxyaminoimidazole + ADP C10H12N5O10P2 + H+ + Phosphate  (cytosol)
   Genes: PP_5335

11. Phosphoribosylaminoimidazole carboxylase (mutase rxn) (AIRC3), EC 5.4.99.18
   5-amino-1-(5-phospho-D-ribosyl)imidazole-4-carboxylate <=> 5-phosphoribosyl-5-carboxyaminoimidazole  (cytosol)
   Genes: PP_5336

12. Phosphoribosylaminoimidazolecarboxamide formyltransferase (AICART), EC 2.1.2.3
   10-Formyltetrahydrofolate + 5-Amino-1-(5-Phospho-D-ribosyl)imidazole-4-carboxamide <=> 5-Formamido-1-(5-phospho-D-ribosyl)imidazole-4-carboxamide + 5,6,7,8-Tetrahydrofolate  (cytosol)
   Genes: PP_4822

13. IMP cyclohydrolase (IMPC), EC 2.1.2.3, 3.5.4.10
   H2O + IMP C10H11N4O8P <=> 5-Formamido-1-(5-phospho-D-ribosyl)imidazole-4-carboxamide  (cytosol)
   Genes: PP_4822

14. GAR transformylase-T (GART), EC 2.1.2, 2.1.2.-
   ATP C10H12N5O13P3 + Formate + N1-(5-Phospho-D-ribosyl)glycinamide => ADP C10H12N5O10P2 + N2-Formyl-N1-(5-phospho-D-ribosyl)glycinamide + H+ + Phosphate  (cytosol)
   Genes: PP_1457

15. IMP dehydrogenase (IMPD), EC 1.1.1.205
   H2O + IMP C10H11N4O8P + NAD+ => H+ + NADH + Xanthosine 5'-phosphate  (cytosol)
   Genes: PP_1031

16. GMP synthase (GMPS2), EC 6.3.5.2
   ATP C10H12N5O13P3 + L-Glutamine + H2O + Xanthosine 5'-phosphate => AMP C10H12N5O7P + L-Glutamate + GMP C10H12N5O8P + 2 H+ + Diphosphate  (cytosol)
   Genes: PP_1032

17. Orotidine-5'-phosphate decarboxylase (OMPDC), EC 4.1.1.23
   H+ + Orotidine 5'-phosphate => CO2 + UMP C9H11N2O9P  (cytosol)
   Genes: PP_1815

18. Phosphoribosylaminoimidazolesuccinocarboxamide synthase (PRASCSi_copy1), EC 6.3.2.6
   5-amino-1-(5-phospho-D-ribosyl)imidazole-4-carboxylate + L-Aspartate + ATP C10H12N5O13P3 => (S)-2-[5-Amino-1-(5-phospho-D-ribosyl)imidazole-4-carboxamido]succinate + ADP C10H12N5O10P2 + H+ + Phosphate  (cytosol)
   Genes: PP_1240

19. Adenylosuccinate lyase (ADSL2r), EC 4.3.2.2
   (S)-2-[5-Amino-1-(5-phospho-D-ribosyl)imidazole-4-carboxamido]succinate <=> 5-Amino-1-(5-Phospho-D-ribosyl)imidazole-4-carboxamide + Fumarate  (cytosol)
   Genes: PP_4016

20. Fumarate dependent DHORD (DHORDfum), EC 1.3.98.1
   (S)-Dihydroorotate + Fumarate => Orotate C5H3N2O4 + Succinate  (cytosol)
   Genes: PP_2095

21. Adenylsuccinate lyase (ADSL1r), EC 4.3.2.2
   N6-(1,2-Dicarboxyethyl)-AMP <=> AMP C10H12N5O7P + Fumarate  (cytosol)
   Genes: PP_4016

22. Phosphoribosylaminoimidazolesuccinocarboxamide synthase (PRASCSi_copy2), EC 6.3.2.6
   5-amino-1-(5-phospho-D-ribosyl)imidazole-4-carboxylate + L-Aspartate + ATP C10H12N5O13P3 => (S)-2-[5-Amino-1-(5-phospho-D-ribosyl)imidazole-4-carboxamido]succinate + ADP C10H12N5O10P2 + H+ + Phosphate  (cytosol)
   Genes: PP_1240

23. Adenylosuccinate synthase (ADSS), EC 6.3.4.4
   L-Aspartate + GTP C10H12N5O14P3 + IMP C10H11N4O8P => N6-(1,2-Dicarboxyethyl)-AMP + GDP C10H12N5O11P2 + 2 H+ + Phosphate  (cytosol)
   Genes: PP_4889

Genes: PP_4998, PP_4999, PP_1610, PP_2095, PP_1086, PP_1664, PP_1457, PP_2000, PP_1032, PP_4822, PP_1031, PP_1815, PP_5291, PP_1665, PP_1240, PP_1037, PP_4016, PP_4889, PP_5335, PP_5336